One subsystem of KBase model GCF_000266885.1, a genome-scale metabolic model of Turneriella parva DSM 21527: 12 reactions and 19 genes.
The model file names no subsystems; reactions are grouped by the subsystem or pathway that their identifiers have in BiGG, VMH, KEGG or MetaCyc, so a group may be only a fragment of its pathway.

- NAD + 2-methyl-3-hydroxy-butyryl-CoA <-> NADH + H+ + 2-Methylacetoacetyl-CoA in the cytosol. (2S,3S)-3-hydroxy-2-methylbutanoyl-CoA:NAD+ oxidoreductase (EC 1.1.1.178, 1.1.1.35), encoded by TURPA_RS08090 and TURPA_RS20005.
- Acetyl-CoA + Propionyl-CoA <-> CoA + 2-Methylacetoacetyl-CoA in the cytosol. acetyl-CoA:propanoyl-CoA 2-C-acetyltransferase (EC 2.3.1.16, 2.3.1.9), encoded by TURPA_RS00145 and TURPA_RS12515 and TURPA_RS20010 and TURPA_RS13755.
- HMG-CoA <-> H2O + 3-Methylglutaconyl-CoA in the cytosol. (S)-3-Hydroxy-3-methylglutaryl-CoA hydro-lyase (trans-3-methylglutaconyl-CoA-forming) (EC 4.2.1.18), encoded by TURPA_RS13505.
- ATP + H2CO3 + Dimethylacryloyl-CoA <-> ADP + Phosphate + H+ + 3-Methylglutaconyl-CoA in the cytosol. 3-Methylcrotonoyl-CoA:carbon-dioxide ligase (ADP-forming) (EC 6.4.1.4), encoded by TURPA_RS13500.
- 2-Oxoglutarate + L-Isoleucine <-> L-Glutamate + 3MOP in the cytosol. L-Isoleucine:2-oxoglutarate aminotransferase (EC 2.6.1.42), encoded by TURPA_RS14180.
- 2-Oxoglutarate + L-Valine <-> L-Glutamate + 3-Methyl-2-oxobutanoate in the cytosol. L-Valine:2-oxoglutarate aminotransferase (EC 2.6.1.42, 2.6.1.6), encoded by TURPA_RS14180.
- 2-Oxoglutarate + L-Leucine <-> L-Glutamate + 4MOP in the cytosol. L-Leucine:2-oxoglutarate aminotransferase (EC 2.6.1.42, 2.6.1.6, 2.6.1.67), encoded by TURPA_RS14180.
- H2O + Methacrylyl-CoA <-> (S)-3-Hydroxyisobutyryl-CoA in the cytosol. (S)-3-Hydroxyisobutyryl-CoA hydro-lyase (EC 4.2.1.17), encoded by TURPA_RS14615 and TURPA_RS10570 and TURPA_RS21545 and TURPA_RS18900 and TURPA_RS01820 and TURPA_RS11545 and TURPA_RS08180.
- 2-methyl-3-hydroxy-butyryl-CoA <-> H2O + Tiglyl-CoA in the cytosol. (2S,3S)-3-Hydroxy-2-methylbutanoyl-CoA hydro-liase (EC 4.2.1.17), encoded by TURPA_RS14615 and TURPA_RS10570 and TURPA_RS21545 and TURPA_RS18900 and TURPA_RS01820 and TURPA_RS11545 and TURPA_RS08180.
- L-methylmalonyl-CoA <-> D-methylmalonyl-CoA in the cytosol. Methylmalonyl-CoA epimerase (EC 5.1.99.1), encoded by TURPA_RS12175.
- FADH2 + Dimethylacryloyl-CoA -> FAD + H+ + Isovaleryl-CoA in the cytosol. 3-Methylbutanoyl-CoA:(acceptor) 2,3-oxidoreductase (EC 1.3.8.4, 1.3.99.10, 1.3.99.3), encoded by TURPA_RS19780.
- L-methylmalonyl-CoA <-> Succinyl-CoA in the cytosol. (R)-Methylmalonyl-CoA CoA-carbonylmutase (EC 5.4.99.2), encoded by TURPA_RS10230.

Genes: TURPA_RS08090, TURPA_RS20005, TURPA_RS13505, TURPA_RS14180, TURPA_RS14615, TURPA_RS10570, TURPA_RS21545, TURPA_RS18900, TURPA_RS01820, TURPA_RS11545, TURPA_RS08180, TURPA_RS12175, TURPA_RS19780, TURPA_RS10230, TURPA_RS13500, TURPA_RS00145, TURPA_RS12515, TURPA_RS20010, TURPA_RS13755

Subsystem: Valine, leucine and isoleucine degradation